D2M19 (xinsun12/ChemostatModel_ModularDenitrification_clean): genome-scale metabolic model of an organism or community that the file does not name
File D2M19.xml in the GitHub repository xinsun12/ChemostatModel_ModularDenitrification_clean.
Description: This model was built with CarveMe version 1.2.2

The model has 2074 reactions, 1392 metabolites and 1031 genes. Metabolites by compartment: cytosol 894, periplasm 284, extracellular space 214.
The model file names no subsystems; reactions are grouped by the subsystem or pathway that their identifiers have in BiGG, VMH, KEGG or MetaCyc, so a group may be only a fragment of its pathway.

Subsystems (reactions, genes):
- Exchange and demand reactions: 209, 0
- Transport, Inner Membrane: 179, 108
- Glycerophospholipid metabolism: 161, 24
- Transport, Outer Membrane Porin: 152, 4
- Cofactor and Prosthetic Group Biosynthesis: 140, 134
- Cell Envelope Biosynthesis: 125, 47
- Transport: 98, 107
- Nucleotide Salvage Pathway: 98, 66
- Alternate Carbon Metabolism: 81, 65
- Membrane Lipid Metabolism: 57, 39
- Inorganic Ion Transport and Metabolism: 53, 56
- Oxidative Phosphorylation: 40, 59
- Transport, Outer Membrane: 36, 20
- Arginine and proline metabolism: 35, 37
- Transport, extracellular: 33, 24
- Murein Recycling: 29, 18
- Lipopolysaccharide Biosynthesis / Recycling: 24, 21
- Reactions with no subsystem: 23, 21
- Purine and Pyrimidine Biosynthesis: 22, 22
- Valine, leucine, and isoleucine metabolism: 21, 21
- Methionine Metabolism: 19, 17
- Tyrosine, Tryptophan, and Phenylalanine Metabolism: 19, 27
- Aromatic Compounds Degradation, Toluene Pathway: 17, 8
- Lysine metabolism: 16, 8
- Cysteine Metabolism: 15, 20
- Glycolysis / Gluconeogenesis: 15, 21
- Pyruvate metabolism: 14, 21
- Nitrogen metabolism: 14, 10
- Histidine metabolism: 14, 12
- PHAs Metabolism: 14, 1
- Fatty acid synthesis: 13, 3
- Citric Acid Cycle: 12, 17
- Fatty Acid Metabolism: 12, 5
- Murein Biosynthesis: 12, 8
- Threonine and Lysine Metabolism: 11, 15
- Folate Metabolism: 11, 12
- Pentose phosphate pathway: 11, 9
- Aromatic Compounds Degradation, B Ketoadipate pathway: 9, 3
- Glycine and Serine Metabolism: 9, 10
- Alanine and Aspartate Metabolism: 8, 15
- Energy Metabolism: 8, 6
- Amino acids and related molecules: 7, 3
- Valine, leucine and isoleucine degradation: 7, 4
- Anaplerotic Reactions: 7, 7
- Nucleotides and nucleic acids: 6, 1
- Lipids: 6, 2
- Vitamins and Cofactor Biosynthesis: 6, 4
- Glutamate metabolism: 6, 9
- Aromatic Compound degradation: 5, 3
- 4 hydroxyphenylacetate catabolism: 4, 1
- Nucleotides: 4, 3
- Methylglyoxal Metabolism: 4, 6
- Other Amino Acid Metabolism: 4, 4
- Sulfur metabolism: 4, 3
- Glycine, serine and threonine metabolism: 4, 4
- Pyrimidine metabolism: 4, 1
- Carbohydrates and related molecules: 4, 3
- NAD Metabolism: 4, 2
- Fatty Acid Degradation: 3, 4
- Propanoate metabolism: 3, 8
- Butanoate metabolism: 3, 3
- TCA cycle: 3, 5
- ATP-driven transport: 3, 11
- Folate biosynthesis: 3, 3
- Fatty acid activation: 3, 4
- Glycine, serine, alanine, and threonine metabolism: 3, 3
- Tyrosine metabolism: 2, 1
- Alternate Carbon and Nitrogen source, Amines and Polyamines Metabolism: 2, 1
- Transport, ABC system: 2, 7
- Purine metabolism: 2, 0
- Pyrimidine catabolism: 2, 1
- Riboflavin metabolism: 2, 3
- Phosphate and sulfur: 2, 2
- Membrane bioenergetics: 2, 3
- Central Metabolism: 2, 3
- Galactose metabolism: 2, 0
- Glyoxylate Metabolism: 2, 1
- Glyoxylate and dicarboxylate metabolism: 2, 2
- Channel-type facilitator: 2, 5
- Oxidoreduction of electron transfer metabolites: 2, 4
- Biomass and maintenance functions: 2, 3
- Amino Acid Metabolism: 2, 2
- Gluconeogenesis: 2, 2
- Glycogen and sucrose metabolism: 2, 1
- Ubiquinone and other terpenoid-quinone biosynthesis: 1, 0
- Benzoate degradation: 1, 3
- Aminosugars metabolism: 1, 0
- Alternate Carbon, Butanediol Metabolism: 1, 3
- Transport of unknown mechanism: 1, 0
- Coenzymes and prosthetic groups: 1, 0
- Purine metabolism (De novo): 1, 1
- IMP Biosynthesis: 1, 3
- Glycerolipid metabolism: 1, 1
- Cellulose Metabolism: 1, 0
- Other function: 1, 1
- Phenylacetyl-CoA pathway: 1, 4
- Redox Metabolism: 1, 1
- Methane metabolism: 1, 4
- Wood Ljungadhl Pathway: 1, 1
- Iron uptake and metabolism: 1, 1
- Photosynthesis: 1, 0
- Glycolysis: 1, 1
- One carbon pool by folate: 1, 0
- Glutathione metabolism: 1, 1
- Terpenoid backbone biosynthesis: 1, 2
- Fatty acid elongation: 1, 1
- Starch and sucrose metabolism: 1, 0
- Polyprenyl Metabolism: 1, 1
- Inositol phosphate metabolism: 1, 0
- Other: 1, 0
- ORN transport: 1, 3
- Aromatic Acid Breakdown: 1, 1
- Phenylalanine metabolism: 1, 7
- Respiration: 1, 1
- Calvin cycle/Pentose phosphate pathway: 1, 1
- Carbon fixation: 1, 0
- PEP-dependent transporter: 1, 1
- SUCC transport: 1, 1
- Lipopolysaccharide biosynthesis: 1, 1
- Cofactor and Prosthetic Group Metabolism: 1, 5
- Thiamine metabolism: 1, 0
- Tryptophan metabolism: 1, 2
- UREA CYCLE: 1, 7

Biomass reaction Biomass reaction: 0.000215957 10-Formyltetrahydrofolate + 0.497466 L-Alanine + 0.000215957 S-Adenosyl-L-methionine + 0.286451 L-Arginine + 0.233442 L-Asparagine + 0.233442 L-Aspartate + 52.4155 ATP + 0.00504062 Calcium + 0.00504062 Chloride + 0.000557809 Coenzyme A + 9.68419e-05 Co2+ + 0.129292 CTP + 0.000686609 Cu2+ + 0.0886878 L-Cysteine + 0.0253397 DATP + 0.0261638 DCTP + 0.0261638 DGTP + 0.0253397 DTTP + 0.000215957 Flavin adenine dinucleotide oxidized + 0.00650293 Fe2+ + 0.00756142 Fe3+ + 0.254849 L-Glutamine + 0.254849 L-Glutamate + 0.59329 Glycine + 0.208303 GTP + 47.0666 H2O + 0.0917461 L-Histidine + 0.281354 L-Isoleucine + 0.189029 Potassium + 0.436303 L-Leucine + 0.332324 L-Lysine + 0.148832 L-Methionine + 0.00840103 Magnesium + 0.000215957 5,10-Methylenetetrahydrofolate + 0.000669178 Mn2+ + 9.68419e-05 Menaquinol 8 + 0.00177318 Nicotinamide adenine dinucleotide + 0.000432883 Nicotinamide adenine dinucleotide phosphate + 0.179414 L-Phenylalanine + 0.214074 L-Proline + 0.000215957 Pyridoxal 5'-phosphate + 0.000215957 Riboflavin + 0.208977 L-Serine + 0.004201 Sulfate + 0.000215957 5,6,7,8-Tetrahydrofolate + 0.000215957 Thiamine diphosphate + 0.245675 L-Threonine + 0.0550478 L-Tryptophan + 0.133541 L-Tyrosine + 0.0968419 Undecaprenyl-diphospho-N-acetylmuramoyl-(N-acetylglucosamine)-L-ala-D-glu-meso-2,6-diaminopimeloyl-D-ala-D-ala + 0.139553 UTP + 0.409798 L-Valine + 0.000330231 Zinc => 52.2462 ADP + 52.2462 H+ + 52.242 Phosphate + 0.749462 Diphosphate